KBase model GCF_000092385.1: Pentose phosphate pathway
Organism: Streptomyces bingchenggensis BCW-1
17 reactions and 38 genes.
The model file names no subsystems; reactions are grouped by the subsystem or pathway that their identifiers have in BiGG, VMH, KEGG or MetaCyc, so a group may be only a fragment of its pathway.

reaction | equation | compartment | EC | gene rule | PMID
rxn00772_c0: ATP:D-ribose 5-phosphotransferase | ATP + D-Ribose <-> ADP + H+ + ribose-5-phosphate | cytosol | 2.7.1.15 | SBI_RS34415 and SBI_RS08840 | -
rxn00777_c0: D-ribose-5-phosphate aldose-ketose-isomerase | ribose-5-phosphate <-> D-Ribulose5-phosphate | cytosol | 5.3.1.6 | SBI_RS21195 and SBI_RS34885 | -
rxn01116_c0: D-Ribulose-5-phosphate 3-epimerase | D-Ribulose5-phosphate <-> D-Xylulose5-phosphate | cytosol | 5.1.3.1 | SBI_RS11355 | -
rxn01187_c0: D-Xylulose 5-phosphate D-glyceraldehyde-3-phosphate-lyase (adding phosphate; acetyl-phosphate-forming) | Phosphate + D-Xylulose5-phosphate -> H2O + Glyceraldehyde3-phosphate + Acetylphosphate | cytosol | 4.1.2.22, 4.1.2.9 | SBI_RS45750 | -
rxn03884_c0: 2-dehydro-3-deoxy-D-gluconate-6-phosphate D-glyceraldehyde-3-phosphate-lyase | 2-Keto-3-deoxy-6-phosphogluconate <-> Pyruvate + Glyceraldehyde3-phosphate | cytosol | 4.1.2.-, 4.1.2.14 | SBI_RS02125 and SBI_RS37505 and SBI_RS14235 and SBI_RS06290 | -
rxn01333_c0: sedoheptulose-7-phosphate:D-glyceraldehyde-3-phosphate glyceronetransferase | Glyceraldehyde3-phosphate + Sedoheptulose7-phosphate <-> D-fructose-6-phosphate + D-Erythrose4-phosphate | cytosol | 2.2.1.2 | SBI_RS04190 and SBI_RS39540 | -
rxn00784_c0: 2-deoxy-D-ribose-5-phosphate acetaldehyde-lyase (D-glyceraldehyde-3-phosphate-forming) | deoxyribose-5-phosphate <-> Acetaldehyde + Glyceraldehyde3-phosphate | cytosol | 4.1.2.4 | SBI_RS22740 | -
rxn01200_c0: Sedoheptulose-7-phosphate:D-glyceraldehyde-3-phosphate glycolaldehyde transferase | Glyceraldehyde3-phosphate + Sedoheptulose7-phosphate <-> ribose-5-phosphate + D-Xylulose5-phosphate | cytosol | 2.2.1.1 | (SBI_RS08390 and SBI_RS01635 and SBI_RS39545) or SBI_RS08265 | -
rxn00770_c0: ATP:D-ribose-5-phosphate diphosphotransferase | ATP + ribose-5-phosphate <-> AMP + H+ + PRPP | cytosol | 2.7.6.1 | SBI_RS21300 | -
rxn01987_c0: Deoxyribokinase | ADP + H+ + deoxyribose-5-phosphate <-> ATP + Thyminose | cytosol | 2.7.1.15 | SBI_RS34415 and SBI_RS08840 | -
rxn01975_c0: beta-D-Glucose-6-phosphate:NADP+ 1-oxoreductase | NADP + beta-D-Glucose 6-phosphate <-> NADPH + H+ + 6-phospho-D-glucono-1-5-lactone | cytosol | 1.1.1.49 | SBI_RS01650 and SBI_RS04195 and SBI_RS39535 | -
rxn01476_c0: 6-Phospho-D-glucono-1,5-lactone lactonohydrolase | H2O + 6-phospho-D-glucono-1-5-lactone -> H+ + 6-Phospho-D-gluconate | cytosol | 3.1.1.31 | SBI_RS39525 or SBI_RS04060 | -
rxn01115_c0: 6-Phospho-D-gluconate:NADP+ 2-oxidoreductase (decarboxylating) | NADP + 6-Phospho-D-gluconate -> NADPH + CO2 + D-Ribulose5-phosphate | cytosol | 1.1.1.351, 1.1.1.44 | SBI_RS26415 and SBI_RS04210 and SBI_RS09305 and SBI_RS04360 and SBI_RS01645 | -
rxn01275_c0: ATP:D-Gluconate 6-phosphotransferase | ATP + GLCN <-> ADP + H+ + 6-Phospho-D-gluconate | cytosol | 2.7.1.12 | SBI_RS22970 | -
rxn01107_c0: D-Glucono-1,5-lactone lactonohydrolase | H2O + Gluconolactone -> H+ + GLCN | cytosol | 3.1.1.17 | SBI_RS44165 and SBI_RS25330 | -
rxn01121_c0: D-gluconate hydro-lyase (2-dehydro-3-deoxy-D-gluconate-forming) | GLCN -> H2O + 2-keto-3-deoxygluconate | cytosol | 4.2.1.140, 4.2.1.39 | SBI_RS06320 and SBI_RS08770 and SBI_RS36595 | -
rxn01123_c0: ATP:2-dehydro-3-deoxy-D-gluconate 6-phosphotransferase | ATP + 2-keto-3-deoxygluconate <-> ADP + H+ + 2-Keto-3-deoxy-6-phosphogluconate | cytosol | 2.7.1.178, 2.7.1.45 | SBI_RS20705 and SBI_RS02130 and SBI_RS06285 and SBI_RS14240 | -